One subsystem of AGORA 1.03 Escherichia coli O157:H7 str. Sakai, a genome-scale metabolic model of Escherichia coli O157:H7 str. Sakai: 10 reactions and 18 genes.

- L-alanine <-> D-alanine in the cytosol. Alanine Racemase (EC 5.1.1.1), encoded by (386585.9.peg.1782 and 386585.9.peg.1783) or 386585.9.peg.5258.
- 2 D-alanine + ATP -> ADP + D-Alanyl-D-alanine + H+ + phosphate in the cytosol. D-alanine--D-alanine ligase (EC 6.3.2.4), encoded by 386585.9.peg.196 or 386585.9.peg.526.
- D-alanine + FAD + H2O -> FADH2 + Ammonium + pyruvate in the cytosol. D-Amino acid dehydrogenase (EC 1.4.99.1), encoded by 386585.9.peg.1781.
- N(omega)-(L-Arginino)succinate <-> L-argininium(1+) + Fumarate in the cytosol. Argininosuccinate Lyase (EC 4.3.2.1), encoded by 386585.9.peg.1703 or 386585.9.peg.5113.
- L-aspartate(1-) + ATP + L-citrulline <-> AMP + N(omega)-(L-Arginino)succinate + H+ + Diphosphate in the cytosol. argininosuccinate synthase, reversible, encoded by 386585.9.peg.4231.
- L-aspartate(1-) + ATP + L-glutamine + H2O -> AMP + L-asparagine + L-glutamate(1-) + H+ + Diphosphate in the cytosol. Asparagine Synthase (Glutamine-Hydrolysing) (EC 6.3.5.4), encoded by 386585.9.peg.815.
- L-asparagine + H2O -> L-aspartate(1-) + Ammonium in the cytosol. L-Asparagine Amidohydrolase / Cyanoamino Acid Metabolism / Nitrogen Metabolism Ec:3.5.1.1 Ec:3.5.1.38, encoded by 386585.9.peg.2590 or 386585.9.peg.3999.
- L-aspartate(1-) + ATP + Ammonium -> AMP + L-asparagine + H+ + Diphosphate in the cytosol. asparagine synthetase (EC 6.3.1.1, 6.3.5.4), encoded by 386585.9.peg.4892.
- L-aspartate(1-) -> Fumarate + Ammonium in the cytosol. L-aspartase (EC 4.3.1.1), encoded by 386585.9.peg.5092 or 386585.9.peg.5228 or 386585.9.peg.5351 or 386585.9.peg.99.
- 2-Oxoglutarate + L-aspartate(1-) <-> L-glutamate(1-) + Oxaloacetate in the cytosol. Aspartate Transaminase (EC 2.6.1.1), encoded by 386585.9.peg.1131.

Genes: 386585.9.peg.196, 386585.9.peg.526, 386585.9.peg.1782, 386585.9.peg.1783, 386585.9.peg.5258, 386585.9.peg.1703, 386585.9.peg.5113, 386585.9.peg.4231, 386585.9.peg.815, 386585.9.peg.4892, 386585.9.peg.5092, 386585.9.peg.5228, 386585.9.peg.5351, 386585.9.peg.99, 386585.9.peg.1131, 386585.9.peg.1781, 386585.9.peg.2590, 386585.9.peg.3999

Subsystem: Alanine and aspartate metabolism